AGORA2 Escherichia coli BL21DE3: Bile acid metabolism
Organism: Escherichia coli BL21DE3
6 reactions and 2 genes.

1. 7-alpha-hydroxysteroid dehydrogenase
   Cholate + Nicotinamide adenine dinucleotide ⇌ 3alpha,12alpha-Dihydroxy-7-oxo-5beta-cholanate + proton + Nicotinamide adenine dinucleotide - reduced  (cytosol)

2. 7-alpha hydroxysteroid dehydrogenase, NAD+ dependent, cholate specific, periplasmatic
   Cholate [periplasm] + Nicotinamide adenine dinucleotide [cytosol] ⇌ 3alpha,12alpha-Dihydroxy-7-oxo-5beta-cholanate [periplasm] + proton [cytosol] + Nicotinamide adenine dinucleotide - reduced [cytosol]

3. 7-alpha hydroxysteroid dehydrogenase, NAD+ dependent, chenodeoxycholate specific, periplasmatic
   chenodeoxycholate [periplasm] + Nicotinamide adenine dinucleotide [cytosol] ⇌ 7-Dehydrochenodeoxycholate [periplasm] + proton [cytosol] + Nicotinamide adenine dinucleotide - reduced [cytosol]

4. Glycodeoxycholate hydrolysis by bile salt hydrolase (EC 3.5.1.24), periplasmatic
   Glycodeoxycholic Acid + Water → deoxycholic acid + Glycine + proton  (periplasm)

5. rxn03289
   3alpha,7alpha,12alpha,24-Tetrahydroxy-5beta-cholestanoyl-CoA + Nicotinamide adenine dinucleotide ⇌ 3alpha,7alpha,12alpha-trihydroxy-24-oxo-5beta-cholestan-26-oyl-CoA(4-) + proton + Nicotinamide adenine dinucleotide - reduced  (cytosol)
   Genes: B21_RS11740 or B21_RS19545

6. Taurodeoxycholate hydrolysis by bile salt hydrolase (EC 3.5.1.24), periplasmatic
   Water + Taurodeoxycholic acid → deoxycholic acid + Taurine  (periplasm)

Genes: B21_RS11740, B21_RS19545